Oxidative Phosphorylation in Mus musculus (part 2 of 2)
Subsystem of all_models_refined (auz107/DS_Lab), a genome-scale metabolic model of Mus musculus. It holds 5 reactions and 72 genes.

(continued) Atp5me and Gm6822 and Atp5mf or Gm10231 and Nsf and 10476 and Atp5me and Atp5pb and Gm6822 and Atp5mf and Atp5pf or Nsf and 10476 and Atp5pb and Atp5me and Gm6822 and Atp5mf and Atp5pf and Atp5mc3 or Gm6822 and Nsf and Atp5mc1 and Atp5mf and 10476 and Atp5pb and Atp5pf and Atp5me or Gm10231 and Nsf and 10476 and Atp5pb and Atp5me and Gm6822 and Atp5mf and Atp5pf or Gm6822 and Nsf and Atp5pb and Atp5pf and 10476 and Atp5mf and Atp5me and Atp5mc1 or Gm6822 and Atp5mc3 and Nsf and 10476 and Atp5pb and Atp5mf and Atp5pf and Atp5me or Nsf and Atp5pf and Atp5mf and 10476 and Atp5pb and Atp5me and Gm6822 and Gm10231 or Nsf and Atp5pf and 10476 and Atp5me and Atp5pb and Gm6822 and Atp5mc3 and Atp5mf or Gm6822 and Nsf and 10476 and Atp5mc1 and Atp5pf and Atp5mf and Atp5me and Atp5pb or Nsf and Atp5mf and Atp5pb and 10476 and Atp5pf and Atp5me and Atp5mc3 and Gm6822 or Gm6822 and Nsf and 10476 and Atp5pb and Atp5mf and Atp5pf and Atp5me and Atp5mc3 or Gm10231 and Nsf and 10476 and Atp5pb and Atp5pf and Atp5me and Gm6822 and Atp5mf or Gm6822 and Nsf and Atp5mc1 and 10476 and Atp5mf and Atp5pf and Atp5me and Atp5pb or Nsf and Atp5mf and 10476 and Atp5me and Atp5pb and Gm6822 and Gm10231 and Atp5pf or Nsf and 10476 and Atp5me and Atp5pb and Gm6822 and Atp5mf and Atp5pf and Atp5mc3 or Nsf and Atp5pf and Atp5mf and 10476 and Atp5me and Atp5pb and Gm6822 and Atp5mc3 or Gm6822 and 10476 and Nsf and Atp5pb and Atp5mf and Atp5pf and Atp5mc1 and Atp5me or Gm6822 and Nsf and 10476 and Atp5mf and Atp5pb and Atp5pf and Atp5me and Atp5mc1 or Gm6822 and Nsf and Atp5mc1 and Atp5pb and Atp5mf and 10476 and Atp5pf and Atp5me or Gm6822 and Gm10231 and Nsf and 10476 and Atp5pb and Atp5pf and Atp5mf and Atp5me or Nsf and Atp5pf and 10476 and Atp5me and Atp5mc3 and Atp5pb and Gm6822 and Atp5mf or Nsf and 10476 and Atp5pb and Atp5me and Atp5mc1 and Gm6822 and Atp5mf and Atp5pf or Gm10231 and Nsf and Atp5pb and 10476 and Atp5me and Gm6822 and Atp5pf and Atp5mf or Nsf and Atp5pf and Atp5mf and 10476 and Atp5me and Atp5pb and Gm6822 and Gm10231 or Gm10231 and Nsf and 10476 and Atp5pb and Atp5me and Gm6822 and Atp5pf and Atp5mf or Gm6822 and Atp5mc3 and Nsf and 10476 and Atp5mf and Atp5pb and Atp5pf and Atp5me or Nsf and Atp5pb and 10476 and Atp5pf and Atp5me and Gm6822 and Atp5mc3 and Atp5mf or Gm6822 and Nsf and 10476 and Atp5pb and Atp5mf and Atp5pf and Atp5mc3 and Atp5me or Gm6822 and Nsf and 10476 and Atp5mf and Atp5pb and Atp5pf and Atp5me and Atp5mc3 or Nsf and Atp5pf and Atp5pb and 10476 and Atp5me and Gm6822 and Gm10231 and Atp5mf or Atp5mc3 and Nsf and 10476 and Atp5me and Atp5pb and Gm6822 and Atp5mf and Atp5pf or Gm6822 and Nsf and 10476 and Atp5mc1 and Atp5pb and Atp5mf and Atp5pf and Atp5me or Nsf and 10476 and Atp5pf and Atp5me and Atp5pb and Gm6822 and Gm10231 and Atp5mf or Gm6822 and Nsf and 10476 and Atp5mf and Atp5pb and Gm10231 and Atp5pf and Atp5me or Atp5mc3 and Nsf and Atp5pb and 10476 and Atp5me and Gm6822 and Atp5pf and Atp5mf or Atp5mc3 and Nsf and 10476 and Atp5me and Atp5pb and Gm6822 and Atp5mf and Atp5pf or Gm6822 and Nsf and 10476 and Atp5mf and Gm10231 and Atp5pf and Atp5me and Atp5pb or Nsf and Atp5mf and 10476 and Atp5me and Atp5mc1 and Atp5pb and Gm6822 and Atp5pf or Gm6822 and Nsf and 10476 and Atp5mc1 and Atp5mf and Atp5pf and Atp5me and Atp5pb or Gm6822 and Nsf and 10476 and Atp5pf and Atp5mf and Atp5me and Atp5mc1 and Atp5pb or Gm10231 and Nsf and 10476 and Atp5me and Atp5pb and Gm6822 and Atp5mf and Atp5pf or Nsf and 10476 and Atp5me and Atp5mc3 and Atp5pb and Gm6822 and Atp5mf and Atp5pf or Gm6822 and Nsf and 10476 and Atp5mf and Atp5pf and Atp5me and Atp5mc3 and Atp5pb or Gm6822 and Nsf and 10476 and Gm10231 and Atp5pb and Atp5mf and Atp5pf and Atp5me or Gm6822 and Nsf and 10476 and Atp5mf and Atp5pb and Atp5pf and Atp5mc3 and Atp5me or Gm6822 and Nsf and 10476 and Atp5pb and Atp5mf and Atp5mc3 and Atp5pf and Atp5me or Gm6822 and Gm10231 and Nsf and 10476 and Atp5mf and Atp5pf and Atp5me and Atp5pb or Atp5mc3 and Nsf and Atp5mf and Atp5pb and 10476 and Atp5me and Gm6822 and Atp5pf or Nsf and 10476 and Atp5pb and Atp5me and Atp5mc3 and Gm6822 and Atp5mf and Atp5pf or Gm6822 and Gm10231 and Nsf and 10476 and Atp5mf and Atp5pf and Atp5me and Atp5pb or Gm6822 and Nsf and 10476 and Atp5mc1 and Atp5pf and Atp5pb and Atp5mf and Atp5me or Nsf and Atp5mf and Atp5pb and 10476 and Atp5me and Gm6822 and Atp5pf and Atp5mc3 or Gm6822 and Nsf and 10476 and Atp5mf and Atp5pb and Atp5pf and Atp5mc3 and Atp5me or Gm6822 and Nsf and 10476 and Atp5pb and Atp5pf and Atp5mf and Atp5me and Atp5mc1 or Gm6822 and Nsf and 10476 and Atp5mc1 and Atp5mf and Atp5pb and Atp5pf and Atp5me or Gm6822 and Nsf and Atp5mc1 and Atp5mf and 10476 and Atp5pb and Atp5pf and Atp5me or Nsf and Atp5pb and 10476 and Atp5me and Gm6822 and Atp5mf and Atp5mc3 and Atp5pf or Nsf and Atp5pb and 10476 and Atp5me and Gm6822 and Gm10231 and Atp5mf and Atp5pf or Gm6822 and Nsf and 10476 and Atp5mf and Gm10231 and Atp5pf and Atp5me and Atp5pb or Gm6822 and Nsf and 10476 and Atp5mc1 and Atp5pf and Atp5pb and Atp5mf and Atp5me or Gm6822 and Nsf and 10476 and Atp5mf and Atp5pb and Atp5pf and Atp5me and Atp5mc3 or Nsf and 10476 and Atp5pb and Atp5me and Gm6822 and Gm10231 and Atp5mf and Atp5pf or Nsf and 10476 and Atp5pb and Atp5me and Atp5mc3 and Gm6822 and Atp5mf and Atp5pf or Nsf and 10476 and Atp5pb and Atp5me and Atp5mc3 and Gm6822 and Atp5mf and Atp5pf or Nsf and Atp5pf and 10476 and Atp5pb and Atp5me and Gm6822 and Gm10231 and Atp5mf or Gm6822 and Atp5mc3 and Nsf and 10476 and Atp5mf and Atp5pb and Atp5pf and Atp5me or Gm6822 and Gm10231 and Nsf and 10476 and Atp5mf and Atp5pf and Atp5me and Atp5pb or Nsf and 10476 and Atp5pf and Atp5me and Atp5pb and Gm6822 and Atp5mc3 and Atp5mf or Gm6822 and Nsf and 10476 and Atp5mf and Atp5pb and Atp5pf and Atp5me and Atp5mc1 or Gm6822 and Gm10231 and Nsf and 10476 and Atp5pf and Atp5pb and Atp5mf and Atp5me or Gm10231 and Nsf and Atp5pb and 10476 and Atp5me and Gm6822 and Atp5mf and Atp5pf or Nsf and Atp5pb and 10476 and Atp5me and Gm6822 and Atp5mf and Atp5mc3 and Atp5pf or Nsf and 10476 and Atp5me and Atp5pb and Gm6822 and Atp5mf and Atp5mc3 and Atp5pf or Gm6822 and Gm10231 and Nsf and 10476 and Atp5pb and Atp5mf and Atp5pf and Atp5me or Gm6822 and Nsf and Atp5mc1 and 10476 and Atp5pf and Atp5mf and Atp5me and Atp5pb or Nsf and Atp5pb and 10476 and Atp5me and Atp5mc3 and Gm6822 and Atp5mf and Atp5pf or Nsf and 10476 and Atp5me and Atp5pb and Gm6822 and Gm10231 and Atp5pf and Atp5mf or Gm6822 and Nsf and 10476 and Atp5mc1 and Atp5pf and Atp5mf and Atp5me and Atp5pb or Atp5mc3 and Nsf and Atp5mf and 10476 and Atp5pb and Atp5me and Gm6822 and Atp5pf or Nsf and Atp5mf and 10476 and Atp5me and Atp5pb and Gm6822 and Gm10231 and Atp5pf or Gm6822 and Nsf and 10476 and Atp5mf and Atp5pf and Atp5mc3 and Atp5me and Atp5pb or Atp5mc3 and Nsf and 10476 and Atp5pb and Atp5me and Gm6822 and Atp5mf and Atp5pf or Nsf and Atp5mf and Atp5pb and 10476 and Atp5me and Atp5mc1 and Gm6822 and Atp5pf or Nsf and Atp5mf and Atp5pb and 10476 and Atp5me and Gm6822 and Gm10231 and Atp5pf or Atp5mc3 and Nsf and 10476 and Atp5me and Atp5pb and Gm6822 and Atp5pf and Atp5mf or Gm10231 and Nsf and 10476 and Atp5me and Atp5pb and Gm6822 and Atp5mf and Atp5pf or Gm6822 and Nsf and 10476 and Atp5mc1 and Atp5pf and Atp5mf and Atp5pb and Atp5me or Gm6822 and Nsf and 10476 and Atp5mc1 and Atp5pb and Atp5pf and Atp5mf and Atp5me or Nsf and Atp5pb and 10476 and Atp5me and Atp5mc1 and Gm6822 and Atp5mf and Atp5pf or Gm6822 and Nsf and 10476 and Atp5pf and Atp5mf and Atp5mc3 and Atp5me and Atp5pb or Gm6822 and Nsf and 10476 and Atp5pb and Atp5pf and Atp5mf and Atp5mc3 and Atp5me or Gm6822 and Nsf and 10476 and Atp5pb and Atp5pf and Atp5mf and Atp5mc3 and Atp5me or Gm6822 and Nsf and 10476 and Atp5mc1 and Atp5pf and Atp5mf and Atp5me and Atp5pb or Gm6822 and Nsf and 10476 and Atp5mf and Atp5pb and Atp5pf and Atp5me and Atp5mc1 or Gm6822 and Nsf and 10476 and Atp5mf and Atp5pb and Atp5pf and Atp5me and Atp5mc1 or Nsf and Atp5pb and 10476 and Atp5pf and Atp5me and Atp5mc3 and Gm6822 and Atp5mf or Gm6822 and Gm10231 and Nsf and 10476 and Atp5pb and Atp5mf and Atp5pf and Atp5me or Gm6822 and Nsf and 10476 and Gm10231 and Atp5pb and Atp5pf and Atp5mf and Atp5me or Gm6822 and Atp5mc3 and Nsf and 10476 and Atp5pb and Atp5pf and Atp5mf and Atp5me or Gm6822 and Gm10231 and Nsf and 10476 and Atp5mf and Atp5pb and Atp5pf and Atp5me or Gm6822 and Nsf and 10476 and Atp5pf and Gm10231 and Atp5mf and Atp5me and Atp5pb or Gm6822 and Nsf and 10476 and Atp5pb and Atp5pf and Atp5mf and Atp5mc3 and Atp5me or Nsf and Atp5mf and 10476 and Atp5me and Atp5mc3 and Atp5pb and Gm6822 and Atp5pf or Gm6822 and Nsf and Atp5mc1 and Atp5pf and Atp5pb and Atp5mf and 10476 and Atp5me or Gm6822 and Atp5mc3 and Nsf and 10476 and Atp5pf and Atp5mf and Atp5pb and Atp5me or Nsf and Atp5pf and 10476 and Atp5pb and Atp5me and Gm6822 and Atp5mc3 and Atp5mf or Gm6822 and Nsf and 10476 and Atp5mc1 and Atp5pf and Atp5mf and Atp5pb and Atp5me or Gm6822 and Gm10231 and Nsf and 10476 and Atp5pb and Atp5pf and Atp5mf and Atp5me or Gm6822 and Nsf and Atp5mc1 and Atp5pb and Atp5mf and 10476 and Atp5pf and Atp5me or Gm6822 and Nsf and Atp5mc1 and Atp5mf and 10476 and Atp5pb and Atp5pf and Atp5me or Gm6822 and Nsf and 10476 and Atp5pb and Atp5pf and Atp5mf and Atp5me and Atp5mc1 or Gm6822 and Nsf and 10476 and Atp5mc1 and Atp5pf and Atp5mf and Atp5pb and Atp5me or Nsf and Atp5pb and 10476 and Atp5me and Atp5mc3 and Gm6822 and Atp5mf and Atp5pf or Gm6822 and Nsf and 10476 and Atp5mc1 and Atp5pb and Atp5pf and Atp5mf and Atp5me or Nsf and Atp5mf and 10476 and Atp5pb and Atp5me and Atp5mc3 and Gm6822 and Atp5pf or Gm6822 and Gm10231 and Nsf and 10476 and Atp5mf and Atp5pb and Atp5pf and Atp5me or Nsf and Atp5pf and Atp5pb and 10476 and Atp5me and Gm6822 and Atp5mc3 and Atp5mf or Gm10231 and Nsf and Atp5pb and 10476 and Atp5me and Gm6822 and Atp5mf and Atp5pf or Gm6822 and Nsf and 10476 and Atp5mf and Atp5pf and Atp5me and Atp5mc1 and Atp5pb or Nsf and Atp5pf and 10476 and Atp5me and Atp5mc1 and Atp5pb and Gm6822 and Atp5mf or Gm6822 and Nsf and 10476 and Atp5mc1 and Atp5pb and Atp5mf and Atp5pf and Atp5me or Gm6822 and Gm10231 and Nsf and 10476 and Atp5pf and Atp5mf and Atp5me and Atp5pb or Nsf and Atp5pb and 10476 and Atp5me and Gm6822 and Gm10231 and Atp5mf and Atp5pf or Gm6822 and Nsf and 10476 and Atp5mf and Atp5pb and Atp5pf and Atp5me and Atp5mc3 or Atp5mc3 and Nsf and Atp5pf and 10476 and Atp5me and Atp5pb and Gm6822 and Atp5mf or Atp5mc3 and Nsf and Atp5pf and Atp5pb and 10476 and Atp5me and Gm6822 and Atp5mf or Gm6822 and Nsf and 10476 and Atp5pb and Atp5pf and Atp5mf and Atp5me and Atp5mc1 or Gm6822 and Nsf and 10476 and Atp5pb and Atp5mf and Atp5mc3 and Atp5pf and Atp5me or Gm6822 and Nsf and Atp5mc1 and Atp5mf and Atp5pb and 10476 and Atp5pf and Atp5me or Gm6822 and Nsf and Atp5mc1 and Atp5mf and 10476 and Atp5pb and Atp5pf and Atp5me or Gm6822 and Nsf and 10476 and Atp5pf and Atp5mf and Gm10231 and Atp5me and Atp5pb or Gm6822 and Nsf and 10476 and Atp5mf and Gm10231 and Atp5pb and Atp5pf and Atp5me or Nsf and 10476 and Atp5pb and Atp5me and Gm6822 and Gm10231 and Atp5mf and Atp5pf or Atp5mc3 and Nsf and 10476 and Atp5me and Atp5pb and Gm6822 and Atp5mf and Atp5pf or Atp5mc3 and Nsf and Atp5pb and 10476 and Atp5pf and Atp5me and Gm6822 and Atp5mf or Nsf and Atp5pf and 10476 and Atp5me and Atp5pb and Gm6822 and Atp5mf and Atp5mc3 or Gm6822 and Nsf and 10476 and Atp5pb and Atp5mf and Atp5pf and Atp5mc3 and Atp5me or Atp5mc3 and Nsf and 10476 and Atp5pb and Atp5me and Gm6822 and Atp5mf and Atp5pf or Gm6822 and Nsf and 10476 and Atp5mf and Atp5pf and Atp5me and Atp5mc1 and Atp5pb or Gm10231 and Nsf and Atp5mf and 10476 and Atp5me and Atp5pb and Gm6822 and Atp5pf or Nsf and 10476 and Atp5me and Atp5mc3 and Atp5pb and Gm6822 and Atp5mf and Atp5pf or Gm6822 and Nsf and 10476 and Atp5mc1 and Atp5pb and Atp5pf and Atp5mf and Atp5me or Gm6822 and Nsf and 10476 and Atp5pf and Atp5mf and Atp5me and Atp5mc3 and Atp5pb or Nsf and Atp5mf and 10476 and Atp5pf and Atp5me and Atp5mc3 and Atp5pb and Gm6822 or Nsf and Atp5pf and 10476 and Atp5pb and Atp5me and Atp5mc3 and Gm6822 and Atp5mf or Nsf and 10476 and Atp5me and Atp5mc3 and Atp5pb and Gm6822 and Atp5pf and Atp5mf or Gm6822 and Nsf and 10476 and Atp5mf and Atp5pb and Atp5pf and Atp5me and Atp5mc3 or Nsf and 10476 and Atp5me and Atp5pb and Gm6822 and Gm10231 and Atp5mf and Atp5pf or Gm6822 and Nsf and 10476 and Atp5mf and Atp5pf and Atp5me and Atp5mc1 and Atp5pb or Nsf and 10476 and Atp5pb and Atp5me and Gm6822 and Gm10231 and Atp5mf and Atp5pf or Gm6822 and Atp5mc3 and Nsf and 10476 and Atp5pb and Atp5mf and Atp5pf and Atp5me or Gm6822 and Nsf and 10476 and Atp5pf and Atp5pb and Atp5mf and Atp5me and Atp5mc1 or Atp5mc3 and Nsf and 10476 and Atp5pb and Atp5me and Gm6822 and Atp5pf and Atp5mf or Gm6822 and Atp5mc3 and Nsf and 10476 and Atp5mf and Atp5pb and Atp5pf and Atp5me or Gm6822 and Nsf and 10476 and Gm10231 and Atp5pf and Atp5mf and Atp5me and Atp5pb or Gm6822 and Nsf and 10476 and Atp5mc1 and Atp5mf and Atp5pf and Atp5me and Atp5pb or Nsf and Atp5pf and Atp5pb and 10476 and Atp5me and Atp5mc3 and Gm6822 and Atp5mf or Atp5mc3 and Nsf and Atp5pf and Atp5mf and 10476 and Atp5pb and Atp5me and Gm6822 or Gm6822 and Nsf and 10476 and Atp5pf and Atp5pb and Atp5mf and Atp5mc3 and Atp5me or Gm10231 and Nsf and Atp5pf and Atp5pb and 10476 and Atp5me and Gm6822 and Atp5mf or Gm6822 and Gm10231 and Nsf and 10476 and Atp5pb and Atp5mf and Atp5pf and Atp5me or Nsf and Atp5pf and 10476 and Atp5pb and Atp5me and Atp5mc3 and Gm6822 and Atp5mf or Gm6822 and Nsf and 10476 and Atp5mf and Atp5pb and Atp5pf and Atp5me and Atp5mc3 or Nsf and Atp5pf and 10476 and Atp5me and Atp5mc1 and Atp5pb and Gm6822 and Atp5mf or Gm6822 and Atp5mc3 and Nsf and 10476 and Atp5pf and Atp5pb and Atp5mf and Atp5me or Gm6822 and Nsf and 10476 and Gm10231 and Atp5pb and Atp5pf and Atp5mf and Atp5me or Gm6822 and Nsf and 10476 and Atp5mf and Atp5pf and Atp5me and Atp5mc3 and Atp5pb or Gm6822 and Nsf and 10476 and Atp5mc1 and Atp5mf and Atp5pf and Atp5me and Atp5pb or Gm6822 and Gm10231 and Nsf and 10476 and Atp5pf and Atp5mf and Atp5me and Atp5pb or Nsf and 10476 and Atp5pb and Atp5me and Atp5mc1 and Gm6822 and Atp5mf and Atp5pf or Nsf and Atp5pf and 10476 and Atp5me and Atp5pb and Gm6822 and Gm10231 and Atp5mf or Gm6822 and Nsf and 10476 and Atp5pb and Atp5mf and Gm10231 and Atp5pf and Atp5me or Gm6822 and Gm10231 and Nsf and 10476 and Atp5mf and Atp5pb and Atp5pf and Atp5me or Gm6822 and Nsf and 10476 and Atp5pb and Atp5mf and Atp5pf and Atp5mc3 and Atp5me or Atp5mc3 and Nsf and Atp5pf and Atp5mf and 10476 and Atp5me and Atp5pb and Gm6822 or Gm6822 and Nsf and 10476 and Atp5mc1 and Atp5pb and Atp5pf and Atp5mf and Atp5me or Gm6822 and Nsf and 10476 and Atp5pb and Atp5mf and Atp5pf and Atp5me and Atp5mc1 or Nsf and Atp5pb and Atp5me and Atp5mc3 and Gm6822 and 10476 and Atp5mf and Atp5pf or Gm6822 and Nsf and 10476 and Atp5mf and Atp5pb and Gm10231 and Atp5pf and Atp5me or Gm10231 and Nsf and Atp5mf and 10476 and Atp5pb and Atp5me and Gm6822 and Atp5pf or Nsf and 10476 and Atp5me and Atp5pb and Gm6822 and Gm10231 and Atp5mf and Atp5pf or Gm6822 and Gm10231 and Nsf and 10476 and Atp5mf and Atp5pf and Atp5me and Atp5pb or Gm6822 and Nsf and 10476 and Atp5pb and Atp5mf and Atp5pf and Atp5me and Atp5mc3 or Nsf and 10476 and Atp5me and Atp5pb and Gm6822 and Atp5mc3 and Atp5mf and Atp5pf or Nsf and Atp5mf and 10476 and Atp5me and Atp5mc3 and Atp5pb and Gm6822 and Atp5pf or Gm6822 and Nsf and 10476 and Atp5mf and Gm10231 and Atp5pf and Atp5me and Atp5pb or Nsf and 10476 and Atp5pf and Atp5me and Atp5mc1 and Atp5pb and Gm6822 and Atp5mf or Gm6822 and Atp5mc3 and Nsf and 10476 and Atp5mf and Atp5pb and Atp5pf and Atp5me or Gm6822 and Gm10231 and Nsf and 10476 and Atp5pf and Atp5pb and Atp5mf and Atp5me or Nsf and Atp5pf and Atp5pb and 10476 and Atp5me and Gm6822 and Gm10231 and Atp5mf or Gm6822 and Nsf and 10476 and Atp5pf and Atp5pb and Atp5mf and Atp5me and Atp5mc3 or Gm6822 and Atp5mc3 and Nsf and 10476 and Atp5pb and Atp5pf and Atp5mf and Atp5me or Gm6822 and Atp5mc3 and Nsf and 10476 and Atp5pf and Atp5mf and Atp5pb and Atp5me or Gm10231 and Nsf and 10476 and Atp5pf and Atp5me and Atp5pb and Gm6822 and Atp5mf or Gm6822 and Nsf and 10476 and Atp5pb and Atp5mf and Atp5mc3 and Atp5pf and Atp5me or Gm6822 and Gm10231 and Nsf and 10476 and Atp5pf and Atp5pb and Atp5mf and Atp5me or Nsf and Atp5pf and 10476 and Atp5me and Atp5mc3 and Atp5pb and Gm6822 and Atp5mf or Gm6822 and Atp5mc3 and Nsf and Atp5mf and 10476 and Atp5pb and Atp5pf and Atp5me or Nsf and Atp5pf and 10476 and Atp5pb and Atp5me and Gm6822 and Gm10231 and Atp5mf or Gm6822 and Nsf and 10476 and Atp5pb and Atp5pf and Atp5mf and Atp5me and Atp5mc3 or Gm6822 and Nsf and 10476 and Atp5mf and Atp5mc3 and Atp5pf and Atp5me and Atp5pb or Gm6822 and Nsf and Atp5mc1 and Atp5mf and 10476 and Atp5pf and Atp5me and Atp5pb or Gm6822 and Nsf and Atp5mc1 and Atp5pb and 10476 and Atp5pf and Atp5mf and Atp5me or Gm6822 and Atp5mc3 and Nsf and 10476 and Atp5pb and Atp5mf and Atp5pf and Atp5me or Gm10231 and Nsf and 10476 and Atp5pb and Atp5me and Gm6822 and Atp5mf and Atp5pf or Gm10231 and Nsf and 10476 and Atp5pb and Atp5me and Gm6822 and Atp5mf and Atp5pf or Gm10231 and Nsf and Atp5pf and Atp5pb and 10476 and Atp5me and Gm6822 and Atp5mf or Gm6822 and Nsf and Atp5mc1 and Atp5pf and Atp5pb and 10476 and Atp5mf and Atp5me or Nsf and 10476 and Atp5pb and Atp5me and Gm6822 and Atp5mc3 and Atp5mf and Atp5pf or Gm6822 and Nsf and 10476 and Atp5pf and Atp5pb and Gm10231 and Atp5mf and Atp5me or Gm6822 and Nsf and 10476 and Atp5pf and Atp5pb and Atp5mf and Atp5mc3 and Atp5me or Gm6822 and Atp5mc3 and Nsf and 10476 and Atp5pf and Atp5mf and Atp5me and Atp5pb or Nsf and Atp5pb and 10476 and Atp5me and Atp5mc1 and Gm6822 and Atp5mf and Atp5pf or Nsf and Atp5pb and 10476 and Atp5me and Atp5mc1 and Gm6822 and Atp5mf and Atp5pf or Atp5mc3 and Nsf and Atp5pb and 10476 and Atp5pf and Atp5me and Gm6822 and Atp5mf or Gm6822 and Nsf and Atp5mc1 and Atp5mf and 10476 and Atp5pf and Atp5me and Atp5pb or Gm6822 and Nsf and Atp5mc1 and Atp5pb and Atp5mf and 10476 and Atp5pf and Atp5me or Nsf and 10476 and Atp5pb and Atp5pf and Atp5me and Atp5mc1 and Gm6822 and Atp5mf or Gm6822 and Atp5mc3 and Nsf and 10476 and Atp5mf and Atp5pf and Atp5me and Atp5pb or Atp5mc3 and Nsf and Atp5mf and 10476 and Atp5pb and Atp5pf and Atp5me and Gm6822 or Gm6822 and Gm10231 and Nsf and 10476 and Atp5mf and Atp5pb and Atp5pf and Atp5me or Nsf and Atp5pb and 10476 and Atp5me and Gm6822 and Atp5mf and Atp5pf and Atp5mc3 or Gm6822 and Atp5mc3 and Nsf and 10476 and Atp5mf and Atp5pf and Atp5me and Atp5pb or Gm10231 and Nsf and 10476 and Atp5me and Atp5pb and Gm6822 and Atp5mf and Atp5pf or Gm6822 and Nsf and 10476 and Atp5mf and Atp5pf and Atp5me and Atp5mc3 and Atp5pb or Nsf and Atp5pb and 10476 and Atp5pf and Atp5me and Atp5mc3 and Gm6822 and Atp5mf or Gm6822 and Nsf and 10476 and Atp5mf and Atp5pb and Atp5pf and Atp5me and Atp5mc3 or Gm6822 and Nsf and 10476 and Atp5mc1 and Atp5mf and Atp5pf and Atp5me and Atp5pb or Nsf and 10476 and Atp5pb and Atp5pf and Atp5me and Atp5mc3 and Gm6822 and Atp5mf or Gm6822 and Nsf and 10476 and Atp5mf and Gm10231 and Atp5pb and Atp5pf and Atp5me or Gm6822 and Nsf and 10476 and Atp5pf and Atp5mf and Atp5mc3 and Atp5me and Atp5pb or Gm6822 and Nsf and 10476 and Atp5pf and Atp5mf and Atp5me and Atp5mc1 and Atp5pb or Gm6822 and Nsf and 10476 and Atp5pb and Atp5mf and Atp5pf and Atp5me and Atp5mc3 or Gm6822 and Nsf and 10476 and Atp5mc1 and Atp5pb and Atp5mf and Atp5pf and Atp5me or Gm6822 and Atp5mc3 and Nsf and 10476 and Atp5pb and Atp5mf and Atp5pf and Atp5me or Gm6822 and Nsf and 10476 and Atp5pf and Atp5mf and Atp5me and Atp5mc1 and Atp5pb or Nsf and 10476 and Atp5me and Atp5mc1 and Atp5pb and Gm6822 and Atp5mf and Atp5pf or Nsf and Atp5pb and 10476 and Atp5me and Atp5mc3 and Gm6822 and Atp5mf and Atp5pf or Atp5mc1 and Nsf and Atp5pb and Atp5pf and Atp5mf and 10476 and Atp5me and Gm6822 or Nsf and 10476 and Atp5pb and Atp5me and Atp5mc3 and Gm6822 and Atp5mf and Atp5pf or Nsf and Atp5pb and 10476 and Atp5me and Atp5mc1 and Gm6822 and Atp5mf and Atp5pf or Nsf and 10476 and Atp5me and Atp5mc3 and Atp5pb and Gm6822 and Atp5mf and Atp5pf or Gm6822 and Nsf and 10476 and Atp5pf and Atp5pb and Atp5mf and Gm10231 and Atp5me or Gm6822 and Nsf and 10476 and Atp5mf and Atp5pf and Atp5me and Atp5mc3 and Atp5pb or Gm6822 and Nsf and 10476 and Atp5mc1 and Atp5pb and Atp5pf and Atp5mf and Atp5me or Gm10231 and Nsf and Atp5pf and 10476 and Atp5me and Atp5pb and Gm6822 and Atp5mf or Nsf and Atp5mf and 10476 and Atp5pb and Atp5me and Atp5mc1 and Gm6822 and Atp5pf or Gm6822 and Nsf and 10476 and Atp5mf and Gm10231 and Atp5pb and Atp5pf and Atp5me or Gm6822 and Nsf and 10476 and Atp5pb and Atp5pf and Atp5mf and Atp5me and Atp5mc3 or Nsf and 10476 and Atp5pb and Atp5me and Atp5mc1 and Gm6822 and Atp5mf and Atp5pf or Nsf and Atp5pf and Atp5mf and 10476 and Atp5pb and Atp5me and Atp5mc1 and Gm6822 or Atp5mc3 and Nsf and Atp5pb and 10476 and Atp5me and Gm6822 and Atp5mf and Atp5pf or Nsf and Atp5pb and 10476 and Atp5me and Atp5mc3 and Gm6822 and Atp5mf and Atp5pf or Gm6822 and Gm10231 and Nsf and 10476 and Atp5mf and Atp5pb and Atp5pf and Atp5me or Atp5mc3 and Nsf and 10476 and Atp5me and Atp5pb and Gm6822 and Atp5mf and Atp5pf or Gm6822 and Gm10231 and Nsf and 10476 and Atp5mf and Atp5pf and Atp5me and Atp5pb or Gm6822 and Nsf and 10476 and Atp5pb and Atp5mf and Atp5pf and Atp5me and Atp5mc1 or Gm6822 and Nsf and Atp5mc1 and 10476 and Atp5pb and Atp5mf and Atp5pf and Atp5me or Nsf and Atp5mf and 10476 and Atp5me and Atp5mc1 and Atp5pb and Gm6822 and Atp5pf or Gm6822 and Nsf and Atp5mc1 and Atp5pf and Atp5mf and 10476 and Atp5pb and Atp5me or Nsf and Atp5mf and 10476 and Atp5pb and Atp5pf and Atp5me and Gm6822 and Atp5mc3 or Nsf and 10476 and Atp5pf and Atp5me and Atp5mc3 and Atp5pb and Gm6822 and Atp5mf or Gm6822 and Nsf and 10476 and Atp5pb and Gm10231 and Atp5pf and Atp5mf and Atp5me or Atp5mc3 and Nsf and 10476 and Atp5me and Atp5pb and Gm6822 and Atp5mf and Atp5pf or Gm6822 and Gm10231 and Nsf and 10476 and Atp5mf and Atp5pf and Atp5me and Atp5pb or Gm6822 and Gm10231 and Nsf and 10476 and Atp5pb and Atp5mf and Atp5pf and Atp5me or Gm6822 and Nsf and 10476 and Atp5mf and Atp5pf and Atp5me and Atp5mc1 and Atp5pb or Gm6822 and Nsf and 10476 and Atp5pf and Atp5pb and Atp5mf and Atp5me and Atp5mc3 or Gm6822 and Nsf and 10476 and Atp5mc1 and Atp5mf and Atp5pb and Atp5pf and Atp5me or Nsf and Atp5pf and 10476 and Atp5pb and Atp5me and Atp5mc1 and Gm6822 and Atp5mf or Gm6822 and Nsf and 10476 and Atp5pf and Atp5mf and Atp5mc3 and Atp5me and Atp5pb or Gm6822 and Atp5mc3 and Nsf and 10476 and Atp5mf and Atp5pf and Atp5me and Atp5pb or Nsf and Atp5pb and 10476 and Atp5me and Gm6822 and Gm10231 and Atp5pf and Atp5mf or Gm10231 and Nsf and Atp5pf and 10476 and Atp5pb and Atp5me and Gm6822 and Atp5mf or Gm6822 and Gm10231 and Nsf and 10476 and Atp5mf and Atp5pb and Atp5pf and Atp5me or Nsf and Atp5pb and Atp5pf and Atp5me and Gm6822 and 10476 and Atp5mf and Atp5mc3 or Gm6822 and Nsf and 10476 and Atp5mc1 and Atp5mf and Atp5pf and Atp5me and Atp5pb or Gm6822 and Nsf and 10476 and Atp5mc1 and Atp5mf and Atp5pb and Atp5pf and Atp5me or Gm6822 and Nsf and 10476 and Atp5mf and Gm10231 and Atp5pf and Atp5me and Atp5pb or Gm6822 and Atp5mc3 and Nsf and 10476 and Atp5mf and Atp5pb and Atp5pf and Atp5me or Gm6822 and Nsf and 10476 and Atp5pf and Atp5mf and Atp5pb and Gm10231 and Atp5me or Gm6822 and Nsf and 10476 and Atp5mf and Atp5pf and Atp5me and Atp5mc3 and Atp5pb or Gm6822 and Nsf and Atp5mc1 and Atp5mf and 10476 and Atp5pf and Atp5me and Atp5pb or Nsf and 10476 and Atp5me and Atp5mc1 and Atp5pb and Gm6822 and Atp5pf and Atp5mf or Gm6822 and Nsf and 10476 and Atp5mf and Atp5pb and Atp5pf and Atp5me and Atp5mc1 or Atp5mc3 and Nsf and Atp5mf and Atp5pb and 10476 and Atp5me and Gm6822 and Atp5pf or Gm6822 and Nsf and 10476 and Atp5mf and Atp5pf and Atp5mc3 and Atp5me and Atp5pb or Gm6822 and Nsf and 10476 and Atp5mf and Atp5pb and Atp5pf and Atp5me and Atp5mc3 or Gm6822 and Gm10231 and Nsf and 10476 and Atp5mf and Atp5pf and Atp5me and Atp5pb or Gm6822 and Nsf and 10476 and Atp5mf and Gm10231 and Atp5pf and Atp5me and Atp5pb or Gm10231 and Nsf and Atp5pb and 10476 and Atp5pf and Atp5me and Gm6822 and Atp5mf)

2. CYOR__u10m
   2 Ferricytochrome c [mitochondrion] + 2 H+ [mitochondrion] + Ubiquinol-10 [mitochondrion] => 4 H+ [cytosol] + 2 Ferrocytochrome C [mitochondrion] + Ubiquinone-10 [mitochondrion]
   Genes: (Uqcrc1) and (Uqcrh-ps1) and (Uqcr10) and (Uqcr11) and (mt-Cytb) and (Uqcrc2) and (Uqcrfs1) and (Cyc1) and (Uqcrq) and (Uqcrb) or (Uqcrc1) and (Uqcrh-ps1) and (mt-Cytb) and (Uqcr11) and (Uqcr10) and (Uqcrc2) and (Cyc1) and (Uqcrfs1) and (Uqcrq) and (Uqcrb)

3. NADH2__u10m
   5 H+ [mitochondrion] + NADH [mitochondrion] + Ubiquinone-10 [mitochondrion] => 4 H+ [cytosol] + NAD+ [mitochondrion] + Ubiquinol-10 [mitochondrion]
   Genes: (Ndufb9) and (Ndufs2) and (Ndufs1) and (Ndufa12) and (Ndufa6) and (Ndufb3) and (4710) and (Ndufs6) and (Ndufa3) and (Ndufc2) and (Ndufa1) and (Ndufs7) and (Ndufs8) and (Ndufc1) and (Ndufv3) and (Ndufa10) and (Ndufs5) and (Ndufb10) and (mt-Nd3) and (Ndufs3) and (Tusc3) and (4541) and (mt-Nd4l) and (Ndufb6) and (4707) and (Ndufa7) and (Ndufv1) and (Ndufa5) and (mt-Nd4) and (Coxfa4) and (Ndufa13) and (Ndufb8) and (Ndufa9) and (Ndufb5) and (Ndufa11) and (Ndufs4) and (Ndufb7) and (mt-Nd2) and (Ndufa2) and (Ndufa8) and (Ndufb2) and (Gm4459) and (mt-Nd1) and (mt-Nd5) and (Ndufv2) or (Ndufb9) and (Ndufs2) and (Ndufs1) and (Ndufa6) and (Ndufa12) and (Ndufb3) and (4710) and (Ndufs6) and (Ndufc2) and (Ndufa3) and (Ndufa1) and (Ndufs7) and (Ndufs8) and (Ndufb6) and (Ndufc1) and (Ndufa10) and (Ndufs5) and (Ndufb10) and (mt-Nd3) and (Tusc3) and (Ndufs3) and (4541) and (mt-Nd4l) and (4707) and (Ndufa7) and (Ndufv1) and (Ndufa5) and (mt-Nd4) and (Coxfa4) and (Ndufa13) and (Ndufb8) and (Ndufa9) and (Ndufa11) and (Ndufb5) and (Ndufs4) and (Ndufb7) and (mt-Nd2) and (Ndufa2) and (Ndufa8) and (Ndufb2) and (Gm4459) and (mt-Nd1) and (Ndufv3) and (Ndufv2) and (mt-Nd5) or (Ndufb9) and (Ndufs2) and (Ndufs1) and (Ndufa6) and (Ndufa12) and (Ndufb3) and (4710) and (Ndufs6) and (Ndufc2) and (Ndufa3) and (Ndufa1) and (Ndufs7) and (Ndufs8) and (Tusc3) and (Ndufc1) and (Ndufa10) and (Ndufs5) and (mt-Nd3) and (Ndufb10) and (Ndufs3) and (4541) and (Ndufb6) and (mt-Nd4l) and (4707) and (Ndufa7) and (Ndufv1) and (Ndufa5) and (mt-Nd4) and (Coxfa4) and (Ndufa13) and (Ndufb8) and (Ndufa9) and (Ndufb5) and (Ndufa11) and (Ndufs4) and (Ndufb7) and (mt-Nd2) and (Ndufa2) and (Ndufa8) and (Ndufb2) and (Gm4459) and (Ndufv3) and (mt-Nd1) and (mt-Nd5) and (Ndufv2) or (Ndufb9) and (Ndufs2) and (Ndufs1) and (Ndufa12) and (Ndufa6) and (Ndufb3) and (4710) and (Ndufs6) and (Ndufa3) and (Ndufc2) and (Ndufs7) and (Ndufa1) and (Ndufs8) and (Ndufb6) and (Ndufc1) and (Ndufv3) and (Ndufa10) and (Ndufs5) and (mt-Nd3) and (Ndufb10) and (Ndufs3) and (Tusc3) and (4541) and (mt-Nd4l) and (4707) and (Ndufa7) and (Ndufv1) and (Ndufa5) and (mt-Nd4) and (Coxfa4) and (Ndufa13) and (Ndufb8) and (Ndufa9) and (Ndufa11) and (Ndufb5) and (Ndufs4) and (Ndufb7) and (mt-Nd2) and (Ndufa2) and (Ndufa8) and (Ndufb2) and (mt-Nd1) and (Gm4459) and (Ndufv2) and (mt-Nd5) or (Ndufb9) and (Ndufs2) and (Ndufs1) and (Ndufa12) and (Ndufa6) and (Ndufb3) and (4710) and (Ndufs6) and (Ndufa3) and (Ndufc2) and (Ndufa1) and (Ndufs7) and (Ndufs8) and (Tusc3) and (Ndufc1) and (Ndufv3) and (Ndufa10) and (Ndufs5) and (Ndufb10) and (mt-Nd3) and (Ndufs3) and (4541) and (Ndufb6) and (mt-Nd4l) and (4707) and (Ndufa7) and (Ndufa5) and (Ndufv1) and (mt-Nd4) and (Coxfa4) and (Ndufa13) and (Ndufb8) and (Ndufa9) and (Ndufa11) and (Ndufb5) and (Ndufs4) and (mt-Nd2) and (Ndufb7) and (Ndufa2) and (Ndufa8) and (Ndufb2) and (Gm4459) and (mt-Nd1) and (mt-Nd5) and (Ndufv2) or (Ndufb9) and (Ndufs2) and (Ndufs1) and (Ndufa6) and (Ndufa12) and (Ndufb3) and (4710) and (Ndufs6) and (Ndufc2) and (Ndufa3) and (Ndufs7) and (Ndufa1) and (Ndufs8) and (Tusc3) and (Ndufb6) and (Ndufc1) and (Ndufa10) and (Ndufs5) and (Ndufb10) and (mt-Nd3) and (Ndufs3) and (4541) and (mt-Nd4l) and (4707) and (Ndufa7) and (Ndufa5) and (Ndufv1) and (mt-Nd4) and (Coxfa4) and (Ndufa13) and (Ndufb8) and (Ndufa9) and (Ndufb5) and (Ndufa11) and (Ndufs4) and (mt-Nd2) and (Ndufb7) and (Ndufa2) and (Ndufa8) and (Ndufb2) and (Gm4459) and (Ndufv3) and (mt-Nd1) and (mt-Nd5) and (Ndufv2) or (Ndufb9) and (Ndufs2) and (Ndufs1) and (Ndufa6) and (Ndufa12) and (Ndufb3) and (4710) and (Ndufs6) and (Ndufc2) and (Ndufa3) and (Ndufs7) and (Ndufa1) and (Ndufs8) and (Ndufc1) and (Ndufa10) and (Ndufs5) and (mt-Nd3) and (Ndufb10) and (Ndufs3) and (Tusc3) and (4541) and (Ndufb6) and (mt-Nd4l) and (4707) and (Ndufa7) and (Ndufv1) and (Ndufa5) and (mt-Nd4) and (Coxfa4) and (Ndufa13) and (Ndufb8) and (Ndufa9) and (Ndufb5) and (Ndufa11) and (Ndufs4) and (Ndufb7) and (mt-Nd2) and (Ndufa2) and (Ndufa8) and (Ndufb2) and (Gm4459) and (mt-Nd1) and (Ndufv3) and (mt-Nd5) and (Ndufv2) or (Ndufb9) and (Ndufs2) and (Ndufs1) and (Ndufa6) and (Ndufa12) and (Ndufb3) and (4710) and (Ndufs6) and (Ndufc2) and (Ndufa3) and (Ndufa1) and (Ndufs7) and (Ndufs8) and (Tusc3) and (Ndufb6) and (Ndufc1) and (Ndufv3) and (Ndufa10) and (Ndufs5) and (Ndufb10) and (mt-Nd3) and (Ndufs3) and (4541) and (mt-Nd4l) and (4707) and (Ndufa7) and (Ndufa5) and (Ndufv1) and (mt-Nd4) and (Coxfa4) and (Ndufa13) and (Ndufb8) and (Ndufa9) and (Ndufb5) and (Ndufa11) and (Ndufs4) and (Ndufb7) and (mt-Nd2) and (Ndufa2) and (Ndufa8) and (Ndufb2) and (Gm4459) and (mt-Nd1) and (mt-Nd5) and (Ndufv2)

4. Inorganic diphosphatase, EC 3.6.1.1
   H2O + Diphosphate => H+ + 2 Phosphate  (cytosol)
   Genes: Ppa1

5. Inorganic diphosphatase, EC 3.6.1.1
   H2O + Diphosphate => H+ + 2 Phosphate  (mitochondrion)
   Genes: (Ppa2) or (Ppa2) or (Ppa2) or (Ppa2)